One subsystem of Lactobacillus_brevis_EW_SEED_model (opencobra/COBRA.papers), a genome-scale metabolic model of Levilactobacillus brevis EW: 48 reactions and 34 genes.
The model file names no subsystems; reactions are grouped by the subsystem or pathway that their identifiers have in BiGG, VMH, KEGG or MetaCyc, so a group may be only a fragment of its pathway.

- ATP + AMP + H+ <=> 2 ADP in the cytosol_0. ATP:AMP phosphotransferase (EC 2.7.4.3), encoded by LBLWJ_RS0111765.
- H+ + 5'-Phosphoribosyl-4-carboxy-5-aminoimidazole => CO2 + AIR in the cytosol_0. 1-(5-Phospho-D-ribosyl)-5-amino-4-imidazolecarboxylate carboxy-lyase (EC 4.1.1.21), encoded by (unknown gene and LBLWJ_RS0112025) or LBLWJ_RS0112025.
- 5-Hydroxy-2-oxo-4-ureido-2,5-dihydro-1H-imidazole-5-carboxylate => CO2 + (R)-Allantoin in the cytosol_0. rxn04457, encoded by unknown gene.
- ATP + GDP <=> ADP + GTP in the cytosol_0. ATP GDP phosphotransferase (EC 2.7.4.6), encoded by LBLWJ_RS0100360.
- H2O + AMP => Phosphate + Adenosine in the cytosol_0. Adenosine 5'-monophosphate phosphohydrolase (EC 3.1.3.5), encoded by LBLWJ_RS0107595.
- H2O + Adenosine <=> D-Ribose + Adenine in the cytosol_0. Adenosine ribohydrolase (EC 3.2.2.1, 3.2.2.7, 3.2.2.8), encoded by LBLWJ_RS0105575 or LBLWJ_RS0108605 or LBLWJ_RS0110970 or LBLWJ_RS0108900 or LBLWJ_RS0109520.
- H2O + Xanthosine <=> D-Ribose + XAN in the cytosol_0. Xanthosine ribohydrolase (EC 3.2.2.1, 3.2.2.8), encoded by LBLWJ_RS0110970 or LBLWJ_RS0108900 or LBLWJ_RS0109520 or LBLWJ_RS0108605 or LBLWJ_RS0105575.
- H2O + Inosine <=> D-Ribose + HYXN in the cytosol_0. Inosine ribohydrolase (EC 3.2.2.1, 3.2.2.2, 3.2.2.8), encoded by LBLWJ_RS0105575 or LBLWJ_RS0108605 or LBLWJ_RS0110970 or LBLWJ_RS0108900 or LBLWJ_RS0109520.
- H2O + Guanosine <=> D-Ribose + Guanine in the cytosol_0. Guanosine ribohydrolase (EC 3.2.2.1, 3.2.2.8), encoded by LBLWJ_RS0108900 or LBLWJ_RS0110970 or LBLWJ_RS0109520 or LBLWJ_RS0105575 or LBLWJ_RS0108605.
- Phosphate + Guanosine <=> Guanine + Ribose 1-phosphate in the cytosol_0. guanosine phosphate alpha D ribosyltransferase (EC 2.4.2.1, 2.4.2.15), encoded by LBLWJ_RS0112205.
- PRPP + Guanine => PPi + H+ + GMP in the cytosol_0. GMP diphosphate 5 phospho alpha D ribosyltransferase (EC 2.4.2.22, 2.4.2.7, 2.4.2.8), encoded by LBLWJ_RS0104900.
- NADPH + 2 H+ + GMP => NADP + NH3 + IMP in the cytosol_0. inosine 5 phosphate NADP plus oxidoreductase aminating (EC 1.6.6.8, 1.7.1.7), encoded by LBLWJ_RS0106545.
- GTP + L-Aspartate + IMP => Phosphate + GDP + 2 H+ + Adenylosuccinate in the cytosol_0. IMP:L-aspartate ligase (GDP-forming) (EC 6.3.4.4), encoded by LBLWJ_RS0106540.
- Adenylosuccinate <=> AMP + Fumarate in the cytosol_0. N6 1 2 dicarboxyethylAMP AMP lyase fumarate forming (EC 4.3.2.2), encoded by LBLWJ_RS0106535.
- SAICAR <=> H+ + Fumarate + AICAR in the cytosol_0. 1 5 Phosphoribosyl 5 amino 4 N succinocarboxamide imidazole AMP lyase (EC 4.3.2.2), encoded by LBLWJ_RS0106535.
- H2O + IMP => Phosphate + Inosine in the cytosol_0. Inosine 5'-monophosphate phosphohydrolase (EC 3.1.3.5, 3.1.3.99), encoded by LBLWJ_RS0107595.
- Phosphate + Inosine <=> HYXN + Ribose 1-phosphate in the cytosol_0. inosine phosphate alpha D ribosyltransferase (EC 2.4.2.1, 2.4.2.15), encoded by LBLWJ_RS0112205.
- PRPP + HYXN => PPi + H+ + IMP in the cytosol_0. IMP diphosphate phospho D ribosyltransferase (EC 2.4.2.8), encoded by LBLWJ_RS0104900.
- Phosphate + Deoxyinosine <=> HYXN + deoxyribose-1-phosphate in the cytosol_0. Deoxyinosine:orthophosphate ribosyltransferase (EC 2.4.2.1, 2.4.2.4), encoded by LBLWJ_RS0112205.
- Phosphate + Deoxyadenosine <=> Adenine + deoxyribose-1-phosphate in the cytosol_0. Deoxyadenosine:orthophosphate ribosyltransferase (EC 2.4.2.1), encoded by LBLWJ_RS0112205.
- PRPP + Adenine => PPi + AMP + H+ in the cytosol_0. AMP diphosphate phospho D ribosyltransferase (EC 2.4.2.7, 2.4.2.8), encoded by LBLWJ_RS0113580.
- Phosphate + Adenosine <=> Adenine + Ribose 1-phosphate in the cytosol_0. Adenosine phosphate alpha D ribosyltransferase (EC 2.4.2.1), encoded by LBLWJ_RS0112205.
- Phosphate + Xanthosine <=> XAN + Ribose 1-phosphate in the cytosol_0. Xanthosine:orthophosphate ribosyltransferase (EC 2.4.2.-, 2.4.2.1), encoded by LBLWJ_RS0112205.
- PRPP + XAN => PPi + H+ + XMP in the cytosol_0. XMP:pyrophosphate phosphoribosyltransferase (EC 2.4.2.22, 2.4.2.8), encoded by LBLWJ_RS0104900 or LBLWJ_RS0112020.
- H2O + XMP => Phosphate + Xanthosine in the cytosol_0. Xanthosine 5'-phosphate phosphohydrolase (EC 3.1.3.5), encoded by LBLWJ_RS0107595.
- ATP + H2O + L-Glutamine + XMP => L-Glutamate + PPi + AMP + 3 H+ + GMP in the cytosol_0. Xanthosine-5'-phosphate:L-glutamine amido-ligase (AMP-forming) (EC 6.3.5.2), encoded by unknown gene.
- H2O + GMP => Phosphate + Guanosine in the cytosol_0. Guanosine 5'-monophosphate phosphohydrolase (EC 3.1.3.5), encoded by LBLWJ_RS0107595.
- ATP + H+ + GMP <=> ADP + GDP in the cytosol_0. ATP GMP phosphotransferase (EC 2.7.4.8), encoded by LBLWJ_RS0100260 or LBLWJ_RS0101945 or LBLWJ_RS0111175 or LBLWJ_RS0112795.
- Phosphate + Deoxyguanosine <=> Guanine + deoxyribose-1-phosphate in the cytosol_0. Deoxyguanosine:orthophosphate ribosyltransferase (EC 2.4.2.1, 2.4.2.4), encoded by LBLWJ_RS0112205.
- H2O + H+ + Guanine => NH3 + XAN in the cytosol_0. Guanine aminohydrolase (EC 3.5.4.3), encoded by LBLWJ_RS0102320.
- H2O + H+ + Adenosine => NH3 + Inosine in the cytosol_0. Adenosine aminohydrolase (EC 3.5.4.4), encoded by LBLWJ_RS0106255.
- ATP + IDP <=> ADP + ITP in the cytosol_0. ATP IDP phosphotransferase (EC 2.7.4.6), encoded by LBLWJ_RS0100360.
- H2O + ADPribose => AMP + 2 H+ + ribose-5-phosphate in the cytosol_0. ADPribose ribophosphohydrolase (EC 3.6.1.-, 3.6.1.13, 3.6.1.21), encoded by LBLWJ_RS0113250.
- ADP + trdrd => H2O + dADP + trdox in the cytosol_0. 2 Deoxyadenosine 5 diphosphate oxidized thioredoxin 2 oxidoreductase (EC 1.17.4.1), encoded by LBLWJ_RS0104530 and LBLWJ_RS15210 and LBLWJ_RS0107205.
- ATP + H+ + dAMP <=> ADP + dADP in the cytosol_0. ATP dAMP phosphotransferase (EC 2.7.4.11, 2.7.4.3), encoded by LBLWJ_RS0111765.
- ATP + dADP <=> ADP + dATP in the cytosol_0. ATP dADP phosphotransferase (EC 2.7.4.6), encoded by LBLWJ_RS0100360.
- ATP + GTP <=> AMP + 2 H+ + Guanosine 5'-triphosphate,3'-diphosphate in the cytosol_0. ATP GTP 3 diphosphotransferase (EC 2.7.6.5), encoded by LBLWJ_RS0100645 or (LBLWJ_RS0113090 or LBLWJ_RS0105875).
- H2O + 2',3'-Cyclic AMP => H+ + 3'-AMP in the cytosol_0. 2',3'-Cyclic AMP 3'-nucleotidohydrolase (EC 3.1.4.16), encoded by LBLWJ_RS0108915.
- H2O + 2',3'-Cyclic GMP => H+ + Gp in the cytosol_0. 2',3'-Cyclic GMP 3'-nucleotidohydrolase (EC 3.1.4.16), encoded by LBLWJ_RS0108915.
- GDP + trdrd => H2O + dGDP + trdox in the cytosol_0. 2 Deoxyguanosine 5 diphosphate oxidized thioredoxin 2 oxidoreductase (EC 1.17.4.1), encoded by LBLWJ_RS15210 and LBLWJ_RS0107205 and LBLWJ_RS0104530.
- ATP + H+ + dGMP <=> ADP + dGDP in the cytosol_0. ATP:(d)GMP phosphotransferase (EC 2.7.4.12, 2.7.4.8), encoded by LBLWJ_RS0111175 or LBLWJ_RS0112795 or LBLWJ_RS0101945 or LBLWJ_RS0100260.
- ATP + dGDP <=> ADP + dGTP in the cytosol_0. ATP dGDP phosphotransferase (EC 2.7.4.6), encoded by LBLWJ_RS0100360.
- ATP + CO2 + NH3 <=> ADP + 2 H+ + Carbamoylphosphate in the cytosol_0. ATP:carbamate phosphotransferase (EC 2.7.2.2), encoded by LBLWJ_RS0108500 or LBLWJ_RS0109915.
- H2O + dGMP => Phosphate + Deoxyguanosine in the cytosol_0. 2'-Deoxyguanosine 5'-monophosphate phosphohydrolase (EC 3.1.3.5), encoded by LBLWJ_RS0107595.
- ATP + Deoxyguanosine <=> ADP + H+ + dGMP in the cytosol_0. ATP:deoxyguanosine 5'-phosphotransferase (EC 2.7.1.113), encoded by (LBLWJ_RS0112500 or LBLWJ_RS0111560) and (LBLWJ_RS0111560 or LBLWJ_RS0112500).
- ATP + Deoxyadenosine <=> ADP + H+ + dAMP in the cytosol_0. ATP:deoxyadenosine 5'-phosphotransferase (EC 2.7.1.76), encoded by (LBLWJ_RS0111560 or LBLWJ_RS0112500) and (LBLWJ_RS0111560 or LBLWJ_RS0112500).
- H2O + dAMP => Phosphate + Deoxyadenosine in the cytosol_0. 2'-Deoxyadenosine 5'-monophosphate phosphohydrolase (EC 3.1.3.5), encoded by LBLWJ_RS0107595.
- H2O + H+ + Deoxyadenosine => NH3 + Deoxyinosine in the cytosol_0. Deoxyadenosine aminohydrolase (EC 3.5.4.4), encoded by LBLWJ_RS0106255.

Genes: LBLWJ_RS0104900, LBLWJ_RS0112205, LBLWJ_RS0106535, LBLWJ_RS0106545, LBLWJ_RS0111765, LBLWJ_RS0107595, LBLWJ_RS0112025, LBLWJ_RS0112500, LBLWJ_RS0111560, LBLWJ_RS0105575, LBLWJ_RS0108605, LBLWJ_RS0110970, LBLWJ_RS0108900, LBLWJ_RS0109520, LBLWJ_RS0113580, LBLWJ_RS0100360, LBLWJ_RS0106540, LBLWJ_RS0111175, LBLWJ_RS0112795, LBLWJ_RS0101945, LBLWJ_RS0100260, LBLWJ_RS0112020, LBLWJ_RS0113250, LBLWJ_RS0104530, LBLWJ_RS15210, LBLWJ_RS0107205, LBLWJ_RS0100645, LBLWJ_RS0113090, LBLWJ_RS0105875, LBLWJ_RS0108915, LBLWJ_RS0108500, LBLWJ_RS0109915, LBLWJ_RS0102320, LBLWJ_RS0106255

Subsystem: Purine metabolism